ecoli_k12-draft (kshitijtandon/fisabio-gapseq-workshop): L-tryptophan degradation VI (via tryptamine)
Organism: an organism or community that the file does not name
18 reactions and 2 genes.

1. Tryptamine:oxygen oxidoreductase(deaminating)(flavin-containing), EC 1.4.3.21, 1.4.3.4, 1.4.3.9
   H2O + O2 + Tryptamine => H2O2 + NH3 + Indoleacetaldehyde  (cytosol)
   Genes: NP_415904.3 or NP_416540.1

2. Tyramine:oxygen oxidoreductase(deaminating)(flavin-containing), EC 1.4.3.21, 1.4.3.4, 1.4.3.9
   H2O + O2 + Tyramine => H2O2 + NH3 + 4-Hydroxyphenylacetaldehyde  (cytosol)
   Genes: NP_415904.3 or NP_416540.1

3. Aminoacetone:oxygen oxidoreductase(deaminating)(flavin-containing), EC 1.4.3.21, 1.4.3.4, 1.4.3.9
   H2O + O2 + Aminoacetone => H2O2 + NH3 + 2-Oxopropanal  (cytosol)
   Genes: NP_415904.3 or NP_416540.1

4. 4-[(1R)-2-Amino-1-hydroxyethyl]-1,2-benzenediol:oxygen oxidoreductase(deaminating)(flavin-containing), EC 1.4.3.21, 1.4.3.4, 1.4.3.9
   H2O + O2 + Arterenol => H2O2 + NH3 + 3,4-Dihydroxymandelaldehyde  (cytosol)
   Genes: NP_415904.3 or NP_416540.1

5. Phenethylamine:oxygen oxidoreductase (deaminating), EC 1.4.3.21, 1.4.3.4, 1.4.3.9
   H2O + O2 + Phenethylamine => H2O2 + NH3 + alpha-Tolualdehyde  (cytosol)
   Genes: NP_415904.3 or NP_416540.1

6. 5-Hydroxytryptamine:oxygen oxidoreductase(deaminating)(flavin-containing), EC 1.4.3.21, 1.4.3.4, 1.4.3.9
   H2O + O2 + Serotonin => H2O2 + NH3 + 5-Hydroxyindoleacetaldehyde  (cytosol)
   Genes: NP_415904.3 or NP_416540.1

7. 4-[(1R)-1-Hydroxy-2-(methylamino)ethyl]-1,2-benzenediol:oxygen oxidoreductase(deaminating)(flavin-containing), EC 1.4.3.21, 1.4.3.4, 1.4.3.9
   H2O + O2 + L-Adrenaline => H2O2 + 3,4-Dihydroxymandelaldehyde + Methanamine  (cytosol)
   Genes: NP_415904.3 or NP_416540.1

8. N-Acetylputrescine:oxygen oxidoreductase(deaminating)(flavin-containing), EC 1.4.3.21, 1.4.3.4, 1.4.3.9
   H2O + O2 + N-Acetylputrescine => H2O2 + NH3 + N4-Acetylaminobutanal  (cytosol)
   Genes: NP_415904.3 or NP_416540.1

9. 4-(2-Aminoethyl)-1,2-benzenediol:oxygen oxidoreductase(deaminating)(flavin-containing), EC 1.4.3.21, 1.4.3.4, 1.4.3.9
   H2O + O2 + Dopamine => H2O2 + NH3 + Protocatechuatealdehyde  (cytosol)
   Genes: NP_415904.3 or NP_416540.1

10. N-Methylhistamine:oxygen oxidoreductase (deaminating) (copper-containing), EC 1.4.3.21, 1.4.3.4, 1.4.3.9
   H2O + O2 + 3-Methylhistamine => H2O2 + NH3 + Methylimidazoleacetaldehyde  (cytosol)
   Genes: NP_415904.3 or NP_416540.1

11. 3-Methoxytyramine:oxygen oxidoreductase (deaminating) (copper-containing), EC 1.4.3.21, 1.4.3.4, 1.4.3.9
   H2O + O2 + 3-Methoxytyramine => H2O2 + NH3 + 3-Methoxy-4-hydroxyphenylacetaldehyde  (cytosol)
   Genes: NP_415904.3 or NP_416540.1

12. L-Normetanephrine:oxygen oxidoreductase (deaminating) (copper-containing), EC 1.4.3.21, 1.4.3.4, 1.4.3.9
   H2O + O2 + L-Normetanephrine => H2O2 + NH3 + 3-Methoxy-4-hydroxyphenylglycolaldehyde  (cytosol)
   Genes: NP_415904.3 or NP_416540.1

13. L-Metanephrine:oxygen oxidoreductase (deaminating) (flavin-containing), EC 1.4.3.21, 1.4.3.4, 1.4.3.9
   H2O + O2 + L-Metanephrine => H2O2 + Methanamine + 3-Methoxy-4-hydroxyphenylglycolaldehyde  (cytosol)
   Genes: NP_415904.3 or NP_416540.1

14. 3-Hydroxykynurenamine:oxygen oxidoreductase(deaminating)(flavin-containing), EC 1.4.3.21, 1.4.3.4, 1.4.3.9
   O2 + 3-Hydroxykynurenamine => H2O2 + NH3 + Quinoline-4,8-diol  (cytosol)
   Genes: NP_415904.3 or NP_416540.1

15. 5-Hydroxykynurenamine:oxygen oxidoreductase(deaminating)(flavin-containing), EC 1.4.3.21, 1.4.3.4, 1.4.3.9
   O2 + 5-Hydroxykynurenamine => H2O2 + NH3 + Quinoline-4,6-diol  (cytosol)
   Genes: NP_415904.3 or NP_416540.1

16. didemethylcitalopram:oxygen oxidoreductase(deaminating)(flavin-containing), EC 1.4.3.21, 1.4.3.4, 1.4.3.9
   H2O + O2 + Didemethylcitalopram => H2O2 + NH3 + Citalopram aldehyde  (cytosol)
   Genes: NP_415904.3 or NP_416540.1

17. Citalopram:oxygen oxidoreductase(deaminating)(flavin-containing), EC 1.4.3.21, 1.4.3.4, 1.4.3.9
   H2O + O2 + Citalopram => H2O2 + Citalopram aldehyde + (CH3)2NH  (cytosol)
   Genes: NP_415904.3 or NP_416540.1

18. Demethylcitalopram:oxygen oxidoreductase(deaminating)(flavin-containing), EC 1.4.3.21, 1.4.3.4, 1.4.3.9
   H2O + O2 + Demethylcitalopram => H2O2 + Methanamine + Citalopram aldehyde  (cytosol)
   Genes: NP_415904.3 or NP_416540.1

Genes: NP_415904.3, NP_416540.1